SRR9221928.asm1 (Gibbons-Lab/2021_microbiome_course_data): Glycine and Serine Metabolism
Organism: an organism or community that the file does not name
12 reactions and 20 genes.
The model file names no subsystems; reactions are grouped by the subsystem or pathway that their identifiers have in BiGG, VMH, KEGG or MetaCyc, so a group may be only a fragment of its pathway.

1. Glycerate kinase, EC 2.7.1.165, 2.7.1.31
   ATP + (R)-Glycerate => D-Glycerate 2-phosphate + ADP + H+  (cytosol)
   Genes: k141_393_146
   Rhea 27377, 27378; KEGG R08572; MetaNetX MNXR100329

2. Homoserine dehydrogenase  NADH   irreversible, EC 1.1.1.3
   L-Aspartate 4-semialdehyde + H+ + NADH => L-Homoserine + NAD+  (cytosol)
   Genes: k141_107_120
   Rhea 15757, 15758; KEGG R01773; MetaNetX MNXR100735

3. Phosphoglycerate dehydrogenase, EC 1.1.1.95
   3-Phospho-D-glycerate + NAD+ => 3-Phosphohydroxypyruvate + H+ + NADH  (cytosol)
   Genes: k141_118_21 or k141_122_42 or k141_129_18 or k141_136_89 or k141_268_100
   Rhea 12641, 12642; KEGG R01513; MetaNetX MNXR102527

4. Phosphoserine transaminase, EC 2.6.1.52
   3-Phosphohydroxypyruvate + L-Glutamate => 2-Oxoglutarate + O-Phospho-L-serine  (cytosol)
   Genes: k141_122_43 or k141_259_8
   Rhea 14329, 14330; KEGG R04173; MetaNetX MNXR103225

5. Phosphoserine phosphatase (L-serine), EC 3.1.3.3
   H2O + O-Phospho-L-serine => Phosphate + L-Serine  (cytosol)
   Genes: k141_268_53 or (k141_268_120 and k141_268_53)
   Rhea 21208, 21209; KEGG R00582; MetaNetX MNXR103260

6. Glycine hydroxymethyltransferase, reversible, EC 2.1.2.1
   L-Serine + 5,6,7,8-Tetrahydrofolate <=> Glycine + H2O + 5,10-Methylenetetrahydrofolate  (cytosol)
   Genes: k141_303_4 or k141_303_43
   Rhea 15481, 15482; KEGG R00945; MetaNetX MNXR100142

7. Glycine C-acetyltransferase, EC 2.3.1.29, 2.3.1.37
   Acetyl-CoA + Glycine <=> L-2-Amino-3-oxobutanoate + CoA  (cytosol)
   Genes: k141_136_34 or k141_349_6
   Rhea 20736, 20737; KEGG R00371; MetaNetX MNXR100313

8. 4-hydroxy-L-threonine aldolase
   4-Hydroxy-L-threonine <=> Glycolaldehyde + Glycine  (cytosol)

9. L-serine dehydrogenase, EC 1.1.1.276
   NADP+ + L-Serine <=> 2-Aminomalonate semialdehyde + H+ + NADPH  (cytosol)
   Genes: k141_369_11
   Rhea 21596, 21597; KEGG R06126; MetaNetX MNXR101242

10. L-serine deaminase, EC 4.3.1.15, 4.3.1.17, 4.3.1.19
   L-Serine => Ammonium + Pyruvate  (cytosol)
   Genes: k141_303_87 or k141_349_106
   Rhea 19169, 19170; KEGG R00220, R00223; MetaNetX MNXR104339

11. D-serine deaminase, EC 4.3.1.18
   D-Serine => Ammonium + Pyruvate  (cytosol)
   Genes: k141_303_87
   Rhea 13977, 13978; KEGG R00221; MetaNetX MNXR104338

12. L-threonine dehydrogenase, EC 1.1.1.103
   NAD+ + L-Threonine => L-2-Amino-3-oxobutanoate + H+ + NADH  (cytosol)
   Genes: k141_102_100 or k141_136_35
   Rhea 13161, 13162; KEGG R01465; MetaNetX MNXR103402

Genes: k141_303_4, k141_303_43, k141_136_34, k141_349_6, k141_393_146, k141_107_120, k141_369_11, k141_118_21, k141_122_42, k141_129_18, k141_136_89, k141_268_100, k141_122_43, k141_259_8, k141_268_53, k141_268_120, k141_303_87, k141_349_106, k141_102_100, k141_136_35